Fluorobenzoate degradation in Klebsiella pneumoniae UHKPC24
Subsystem of AGORA2 Klebsiella pneumoniae UHKPC24, a genome-scale metabolic model of Klebsiella pneumoniae UHKPC24, version 2.01. It holds 10 reactions and 4 genes.
Reactions are grouped by the subsystem they have in other AGORA2 strains.

reaction | equation | compartment | EC | gene rule | PMID
2FBZOR: 2-fluorobenzoate,NADH:oxygen oxidoreductase (1,2-hydroxylating) | 2-Fluorobenzoate + H+ + NADH + O2 → 2-Fluorocyclohexadiene-cis,cis-1,2-diol-1-carboxylate + NAD+ | cytoplasm | - | WP_004151769.1 | -
2FBZTOR: 2-fluorobenzoate,NADH:oxygen oxidoreductase (1,2-hydroxylating) | 2-Fluorobenzoate + H+ + NADH + O2 → 6-Fluorocyclohexadiene-cis,cis-1,2-diol-1-carboxylate + NAD+ | cytoplasm | - | WP_004151769.1 | -
3FBZOR: 3-fluorobenzoate,NADH:oxygen oxidoreductase (1,2-hydroxylating) | 3-Fluorobenzoate + H+ + NADH + O2 → 3-Fluorocyclohexadiene-cis,cis-1,2-diol-1-carboxylate + NAD+ | cytoplasm | - | WP_004151769.1 | -
3FCHDCOR: 3-fluorocyclohexadiene-cis,cis-1,2-diol-1-carboxylate:NAD+oxidoreductase (decarboxylating) | 3-Fluorocyclohexadiene-cis,cis-1,2-diol-1-carboxylate + NAD+ → 3-Fluorocatechol + CO2 + NADH | cytoplasm | - | WP_002893888.1 | -
3FCHLOR: 3-fluorocatechol:oxygen 1,2-oxidoreductase | 3-Fluorocatechol + O2 ⇌ 2-Fluoro-cis,cis-muconate + 2 H+ | cytoplasm | - | HK35_RS08415 or WP_002906469.1 | -
3FBZTOR: 3-fluorobenzoate,NADH:oxygen oxidoreductase (1,2-hydroxylating) | 3-Fluorobenzoate + H+ + NADH + O2 → 5-Fluorocyclohexadiene-cis,cis-1,2-diol-1-carboxylate + NAD+ | cytoplasm | - | WP_004151769.1 | -
5FCHDCOR: 5-Fluorocyclohexadiene-cis,cis-1,2-diol-1-carboxylate:NAD+oxidoreductase (decarboxylating) | 5-Fluorocyclohexadiene-cis,cis-1,2-diol-1-carboxylate + NAD+ ⇌ 4-Fluorocatechol + CO2 + NADH | cytoplasm | - | WP_002893888.1 | -
4FCHDCOR: 4-fluorocyclohexadiene-cis,cis-1,2-diol-1-carboxylate:NAD+oxidoreductase (decarboxylating) | 4-Fluorocyclohexadiene-cis,cis-1,2-diol-1-carboxylate + NAD+ ⇌ 4-Fluorocatechol + CO2 + NADH | cytoplasm | - | WP_002893888.1 | -
4FCHLOR: 4-fluorocatechol:oxygen 1,2-oxidoreductase | 4-Fluorocatechol + O2 ⇌ 3-Fluoro-cis,cis-muconate + 2 H+ | cytoplasm | - | HK35_RS08415 or WP_002906469.1 | -
4FBZOR: 4-fluorobenzoate,NADH:oxygen oxidoreductase (1,2-hydroxylating) | 4-Fluorobenzoate + H+ + NADH + O2 → 4-Fluorocyclohexadiene-cis,cis-1,2-diol-1-carboxylate + NAD+ | cytoplasm | - | WP_004151769.1 | -

Genes: WP_004151769.1, WP_002893888.1, HK35_RS08415, WP_002906469.1